EMBL GEMs Bifidobacterium longum NCC2705: Pyruvate metabolism
Organism: Bifidobacterium longum NCC2705
7 reactions and 7 genes.
The model file names no subsystems; reactions are grouped by the subsystem or pathway that their identifiers have in BiGG, VMH, KEGG or MetaCyc, so a group may be only a fragment of its pathway.

- Acetate + ATP <-> Acetyl phosphate + ADP in the cytosol. Acetate kinase (EC 2.7.2.15), encoded by NP_696143.1 or NP_696277.1.
- Acetyl-CoA + Phosphate <-> Acetyl phosphate + CoA in the cytosol. Phosphotransacetylase (EC 2.3.1.8), encoded by NP_696142.1.
- Acetol + H+ + NADPH -> (S)-Propane-1,2-diol + NADP+ in the cytosol. Aldose reductase (acetol), no gene assigned.
- CoA + Pyruvate -> Acetyl-CoA + Formate in the cytosol. Pyruvate formate lyase (EC 2.3.1.54), encoded by NP_696127.1 or (NP_696126.1 and NP_696127.1).
- Acetaldehyde + CoA + NAD+ <-> Acetyl-CoA + H+ + NADH in the cytosol. Acetaldehyde dehydrogenase (acetylating) (EC 1.2.1.10), encoded by NP_696730.1.
- Acetaldehyde + H+ + NADH -> Ethanol + NAD+ in the cytosol. Alcohol dehydrogenase  reverse rxn  acetaldehyde   ethanol (EC 1.1.1.71), encoded by NP_696302.1.
- Ethanol + NAD+ <-> Acetaldehyde + H+ + NADH in the cytosol. Alcohol dehydrogenase (ethanol) (EC 1.1.1.71), encoded by NP_696302.1.

Genes: NP_696730.1, NP_696143.1, NP_696277.1, NP_696302.1, NP_696127.1, NP_696126.1, NP_696142.1